A KEGG organism pathway
Organism: Chlamydia psittaci M56 (Prokaryotes > Bacteria > Chlamydiota > Chlamydia)
Projected from a reference pathway through KEGG orthologs, so not all of it need apply to this organism.

[Reactions]
* N-Acetyl-alpha-D-glucosamine 1-phosphate => UDP-N-acetyl-alpha-D-glucosamine. UTP + N-Acetyl-alpha-D-glucosamine 1-phosphate <=> Diphosphate + UDP-N-acetyl-alpha-D-glucosamine (R00416, EC 2.7.7.23). Catalysed by bifunctional UDP-N-acetylglucosamine pyrophosphorylase / glucosamine-1-phosphate N-acetyltransferase: B602_1083.

[Other genes on the map]
* B602_0374: phosphoglucomutase/phosphomannomutase, alpha/beta/alpha domain III family protein [K01840; EC 5.4.2.8]

This pathway is O-Antigen nucleotide sugar biosynthesis - Chlamydia psittaci M56.
KEGG pathway cpsm00541
Class: Metabolism > Glycan biosynthesis and metabolism
